Tryptophan metabolism in Staphylococcus aureus M0237
Subsystem of AGORA2 Staphylococcus aureus M0237, a genome-scale metabolic model of Staphylococcus aureus M0237, version 2.01. It holds 9 reactions and 14 genes.

reaction | equation | compartment | EC | gene rule | PMID
Acetyl Coenzyme A C-Acetyltransferase | 2 Acetyl-CoA <=> Acetoacetyl-CoA + CoA | cytosol | 2.3.1.9 | (SY5_RS05955 or SY5_RS05065 or SY5_RS06995) or (SY5_RS05955 or SY5_RS06995) | -
anthranilate synthase | chorismate + L-glutamine => anthranilate + L-glutamate + H+ + Pyruvate | cytosol | 4.1.3.27 | 1157017.3.1428_1.peg or 1157017.3.1429_2.peg | -
anthranilate phosphoribosyltransferase | anthranilate + 5-Phospho-alpha-D-ribose 1-diphosphate => Diphosphate + N-(5-Phospho-D-ribosyl)anthranilate | cytosol | 2.4.2.18 | 1157017.3.1430_5.peg | -
phosphoribosylanthranilate isomerase | N-(5-Phospho-D-ribosyl)anthranilate <=> 1-(2-Carboxyphenylamino)-1-deoxy-D-ribulose 5-phosphate | cytosol | 5.3.1.24 | 1157017.3.1432_6.peg | -
indole-3-glycerol-phosphate synthase | 1-(2-Carboxyphenylamino)-1-deoxy-D-ribulose 5-phosphate + H+ => C-(3-Indolyl)-glycerol 3-phosphate + CO2 + H2O | cytosol | 4.1.1.48 | 1157017.3.1431_9.peg | -
tryptophan synthase (indoleglycerol phosphate) | C-(3-Indolyl)-glycerol 3-phosphate + L-serine => Glyceraldehyde 3-phosphate + H2O + L-tryptophan | cytosol | 4.2.1.20 | 1157017.3.1433_11.peg or 1157017.3.1434_10.peg | -
(1S,2R)-1-C-(indol-3-yl)glycerol 3-phosphate | C-(3-Indolyl)-glycerol 3-phosphate <=> Glyceraldehyde 3-phosphate + Indole | cytosol | 4.2.1.20 | SY5_RS11255 and SY5_RS11250 | -
tryptophan synthase (indole) | Indole + L-serine => H2O + L-tryptophan | cytosol | 4.2.1.122, 4.2.1.20 | SY5_RS11255 and SY5_RS11250 | -
anthranilate synthase 2 | chorismate + Ammonium => anthranilate + H2O + H+ + Pyruvate | cytosol | 4.1.3.27 | SY5_RS11225 and SY5_RS11230 | -

Genes: SY5_RS05955, SY5_RS05065, SY5_RS06995, 1157017.3.1430_5.peg, 1157017.3.1428_1.peg, 1157017.3.1429_2.peg, SY5_RS11225, SY5_RS11230, 1157017.3.1431_9.peg, 1157017.3.1432_6.peg, 1157017.3.1433_11.peg, 1157017.3.1434_10.peg, SY5_RS11255, SY5_RS11250